One subsystem of AGORA2 Escherichia coli EC1737, a genome-scale metabolic model of Escherichia coli EC1737, version 2.01: 17 reactions and 25 genes.

1. 5aizc decarboxylase, EC 4.1.1.21
   5-amino-1-(5-phospho-D-ribosyl)imidazole-4-carboxylate + H+ → 5-amino-1-(5-phospho-D-ribosyl)imidazole + CO2  (cytosol)
   Genes: (BD82_RS02920 and BD82_RS02915) or BD82_RS02915 or BD82_RS02920

2. 5-Hydroxyisourate amidohydrolase
   5-Hydroxyisourate + H2O ⇌ 5-Hydroxy-2-oxo-4-ureido-2,5-dihydro-1H-imidazole-5-carboxylate + H+  (cytosol)
   Genes: WP_000126564.1 or BD82_RS07085

3. Adenosine Deaminase, EC 3.5.4.4
   Adenosine + H2O + H+ → Inosine + Ammonium  (cytosol)
   Genes: BD82_RS11360 or WP_000567512.1

4. Purine-Nucleoside Phosphorylase (Inosine), EC 2.4.2.1, 2.4.2.15
   Inosine + phosphate ⇌ Hypoxanthine + alpha-D-Ribose 1-phosphate  (cytosol)
   Genes: BD82_RS27575 or WP_000224877.1

5. Purine-Nucleoside Phosphorylase (Deoxyinosine), EC 2.4.2.1, 2.4.2.4
   Deoxyinosine + phosphate ⇌ 2-Deoxy-D-ribose 1-phosphate + Hypoxanthine  (cytosol)
   Genes: BD82_RS27575 or WP_000224877.1

6. Purine-Nucleoside Phosphorylase (Deoxyadenosine), EC 2.4.2.1
   2-deoxyadenosine + phosphate ⇌ 2-Deoxy-D-ribose 1-phosphate + Adenine  (cytosol)
   Genes: BD82_RS27575 or WP_000224877.1

7. Purine-Nucleoside Phosphorylase (Deoxyguanosine), EC 2.4.2.1, 2.4.2.4
   Deoxyguanosine + phosphate ⇌ 2-Deoxy-D-ribose 1-phosphate + Guanine  (cytosol)
   Genes: BD82_RS27575 or WP_000224877.1

8. Guanine Deaminase, EC 3.5.4.3
   Guanine + H2O + H+ → Ammonium + Xanthine  (cytosol)
   Genes: (WP_010917852.1 or BD82_RS18985) or (WP_000567512.1 or BD82_RS11360)

9. Xanthine phosphoribosyltransferase, reversible, EC 2.4.2.22, 2.4.2.8
   Diphosphate + Xanthosine 5-phosphate ⇌ 5-Phospho-alpha-D-ribose 1-diphosphate + Xanthine  (cytosol)
   Genes: BD82_RS00705 or BD82_RS01460 or WP_001291990.1

10. Xanthine:NAD+ Oxidoreductase, EC 1.17.1.4
   H2O + NAD+ + Xanthine → H+ + NADH + Urate  (cytosol)
   Genes: BD82_RS01665 or (BD82_RS18910 and BD82_RS18905 and BD82_RS18900)

11. Purine-Nucleoside Phosphorylase (Guanosine), EC 2.4.2.1, 2.4.2.15
   Guanosine + phosphate ⇌ Guanine + alpha-D-Ribose 1-phosphate  (cytosol)
   Genes: BD82_RS27575 or WP_000224877.1

12. Purine nucleoside:orthophosphate ribosyltransferase
   Nebularine + phosphate ⇌ Purine + alpha-D-Ribose 1-phosphate  (cytosol)
   Genes: WP_000224877.1

13. adenosine hydrolase, EC 3.2.2.8
   Adenosine + H2O → Adenine + D-ribose  (cytosol)
   Genes: BD82_RS00205 or BD82_RS15090

14. allantoinase, EC 3.5.2.5
   Allantoin + H2O → allantoate + H+  (cytosol)
   Genes: BD82_RS02865 or WP_000263694.1 or WP_000006904.1 or BD82_RS31100

15. 5-Nucleotidase (IMP), EC 3.1.3.5, 3.1.3.99
   H2O + IMP → Inosine + phosphate  (cytosol)
   Genes: BD82_RS02660

16. ureidoglycolate dehydrogenase, EC 1.1.1.154
   NAD+ + (-)-Ureidoglycolate → H+ + NADH + Oxalureate  (cytosol)
   Genes: BD82_RS02890 or BD82_RS02890

17. (S)-urdglyc[c]:nad[c]P+ oxidoreductase, EC 1.1.1.154
   NADP+ + (-)-Ureidoglycolate ⇌ H+ + NADPH + Oxalureate  (cytosol)
   Genes: BD82_RS02890 or BD82_RS02890

Genes: BD82_RS02920, BD82_RS02915, WP_000126564.1, BD82_RS07085, BD82_RS11360, WP_000567512.1, BD82_RS00205, BD82_RS15090, BD82_RS02865, WP_000263694.1, WP_000006904.1, BD82_RS31100, WP_010917852.1, BD82_RS18985, BD82_RS02660, WP_000224877.1, BD82_RS27575, BD82_RS02890, BD82_RS00705, BD82_RS01460, WP_001291990.1, BD82_RS01665, BD82_RS18910, BD82_RS18905, BD82_RS18900

Subsystem: Purine catabolism